CH (cumbof/muODE): PWY-8184
Organism: an organism or community that the file does not name
3 reactions.

1. L-Leucine:2-oxoglutarate aminotransferase (rxn00806_c0), EC 2.6.1.42
   2-Oxoglutarate + L-Leucine ⇌ L-Glutamate + 4MOP  (cytosol)
   KEGG R01090; MetaNetX MNXR96229

2. L-Valine:2-oxoglutarate aminotransferase (rxn00903_c0), EC 2.6.1.42
   2-Oxoglutarate + L-Valine ⇌ L-Glutamate + 3-Methyl-2-oxobutanoate  (cytosol)
   KEGG R01214; MetaNetX MNXR96230

3. L-Isoleucine:2-oxoglutarate aminotransferase (rxn01575_c0), EC 2.6.1.42
   2-Oxoglutarate + L-Isoleucine ⇌ L-Glutamate + 3MOP  (cytosol)
   KEGG R02199; MetaNetX MNXR96228